A KEGG organism pathway
Organism: Thalassovita gelatinovora (Prokaryotes > Bacteria > Alphaproteobacteria > Thalassovita) (part 3 of 8)
Genes are placed on KEGG's reference pathway by orthology. The organism may not use every step.

Reaction sequence 26:
4. From the substrate of step 2: Glycine + Tetrahydrofolate <=> Ammonia + 5,10-Methylenetetrahydrofolate. Glycine + Tetrahydrofolate + NAD+ <=> 5,10-Methylenetetrahydrofolate + Ammonia + CO2 + NADH + H+ (R01221, EC 1.4.1.27). Catalysed by glycine cleavage system P protein (glycine dehydrogenase): gcvP; dihydrolipoyl dehydrogenase: lpdA, HFZ77_08470; glycine cleavage system T protein (aminomethyltransferase): gcvT; glycine cleavage system H protein: gcvH (HFZ77_07620).

Reaction sequence 27:
1. 3-Methyl-2-oxobutanoic acid + Acetyl-CoA <=> alpha-Isopropylmalate. alpha-Isopropylmalate + CoA <=> Acetyl-CoA + 3-Methyl-2-oxobutanoic acid + H2O (R01213, EC 2.3.3.13). Catalysed by 2-isopropylmalate synthase: HFZ77_02995, HFZ77_16205.
2. alpha-Isopropylmalate => (2R,3S)-3-Isopropylmalate. alpha-Isopropylmalate <=> 2-Isopropylmaleate + H2O (R03968, EC 4.2.1.33). Catalysed by 3-isopropylmalate/(R)-2-methylmalate dehydratase large subunit: leuC (HFZ77_12350); 3-isopropylmalate/(R)-2-methylmalate dehydratase small subunit: leuD (HFZ77_12345). Then: (2R,3S)-3-Isopropylmalate <=> 2-Isopropylmaleate + H2O (R04001, EC 4.2.1.33). Catalysed by 3-isopropylmalate/(R)-2-methylmalate dehydratase large subunit: leuC; 3-isopropylmalate/(R)-2-methylmalate dehydratase small subunit: leuD.
3. (2R,3S)-3-Isopropylmalate <=> 4-Methyl-2-oxopentanoate. (2R,3S)-3-Isopropylmalate + NAD+ <=> (2S)-2-Isopropyl-3-oxosuccinate + NADH + H+ (R04426, EC 1.1.1.85). Catalysed by 3-isopropylmalate dehydrogenase: leuB (HFZ77_12320). Then: 4-Methyl-2-oxopentanoate + CO2 <=> (2S)-2-Isopropyl-3-oxosuccinate (R01652). Non-enzymatic.

Reaction sequence 28 (genes listed for only part of it):
1. Acetyl-CoA <=> Malonyl-CoA. ATP + Acetyl-CoA + HCO3- <=> ADP + Orthophosphate + Malonyl-CoA (R00742, EC 6.4.1.2). Catalysed by acetyl-CoA carboxylase, biotin carboxylase subunit: accC (HFZ77_05150), HFZ77_14990; acetyl-CoA carboxylase carboxyl transferase subunit alpha: HFZ77_14895; acetyl-CoA carboxylase carboxyl transferase subunit beta: HFZ77_09445; acetyl-CoA carboxylase biotin carboxyl carrier protein: accB (HFZ77_05145), HFZ77_14995.
2. Malonyl-CoA <=> Malonyl-[acyl-carrier protein]. Malonyl-CoA + Acyl-carrier protein <=> CoA + Malonyl-[acyl-carrier protein] (R01626, EC 2.3.1.39). Catalysed by [acyl-carrier-protein] S-malonyltransferase: fabD (HFZ77_03205).
3. From the substrate of step 1: Acetyl-CoA <=> Acetyl-[acyl-carrier protein]. Reaction R01624. No gene is listed for this step.
4. Acetyl-[acyl-carrier protein] + Malonyl-[acyl-carrier protein] <=> Acetoacetyl-[acp]. Reaction R04355 (fabB, fabF), as in step 1 of reaction sequence 1.
Alternative to steps 3-4: Acetyl-CoA + Malonyl-[acyl-carrier protein] <=> Acetoacetyl-[acp]. Acetyl-CoA + Malonyl-[acyl-carrier protein] <=> Acetoacetyl-[acp] + CoA + CO2 (R10707, EC 2.3.1.180). Catalysed by 3-oxoacyl-[acyl-carrier-protein] synthase III: HFZ77_03685.

Reaction sequence 29:
1. D-Glucose 1-phosphate <=> dTDP-glucose. dTTP + D-Glucose 1-phosphate <=> Diphosphate + dTDP-glucose (R02328, EC 2.7.7.24). Catalysed by glucose-1-phosphate thymidylyltransferase: rfbA (HFZ77_19100).
2. dTDP-glucose <=> dTDP-4-oxo-6-deoxy-D-glucose. dTDP-glucose <=> dTDP-4-oxo-6-deoxy-D-glucose + H2O (R06513, EC 4.2.1.46). Catalysed by dTDP-glucose 4,6-dehydratase: rfbB (HFZ77_19110).
3. dTDP-4-oxo-6-deoxy-D-glucose <=> dTDP-4-dehydro-beta-L-rhamnose (R06514, EC 5.1.3.13). Catalysed by dTDP-4-dehydrorhamnose 3,5-epimerase: rfbC (HFZ77_19115).
4. dTDP-4-dehydro-beta-L-rhamnose <=> dTDP-L-rhamnose. dTDP-L-rhamnose + NADP+ <=> dTDP-4-dehydro-beta-L-rhamnose + NADPH + H+ (R02777, EC 1.1.1.133). Catalysed by dTDP-4-dehydrorhamnose reductase: rfbD (HFZ77_19105).

Reaction sequence 30:
1. Octanoyl-[acp] <=> [Lipoyl-carrier protein E2]-N6-octanoyl-L-lysine. Octanoyl-[acp] + Lipoyl-carrier protein E2 <=> [Lipoyl-carrier protein E2]-N6-octanoyl-L-lysine + Acyl-carrier protein (R12427, EC 2.3.1.181). Catalysed by lipoyl(octanoyl) transferase: lipB (HFZ77_18385).
2. [Lipoyl-carrier protein E2]-N6-octanoyl-L-lysine <=> Enzyme N6-(dihydrolipoyl)lysine. [Lipoyl-carrier protein E2]-N6-octanoyl-L-lysine + [Fe-S] cluster scaffold protein carrying a [4Fe-4S]2+ cluster + 2 S-Adenosyl-L-methionine + 2 Reduced [2Fe-2S] ferredoxin + 8 H+ <=> Enzyme N6-(dihydrolipoyl)lysine + [Fe-S] cluster scaffold protein + 2 Hydrogen sulfide + 4 Fe2+ + 2 L-Methionine + 2 5'-Deoxyadenosine + 2 Oxidized [2Fe-2S] ferredoxin (R12423, EC 2.8.1.8). Catalysed by lipoyl synthase: lipA (HFZ77_01875).
3. From the substrate of step 1: Octanoyl-[acp] <=> [Glycine cleavage system H]-N6-octanoyl-L-lysine. Octanoyl-[acp] + Glycine cleavage system H <=> [Glycine cleavage system H]-N6-octanoyl-L-lysine + Acyl-carrier protein (R12428, EC 2.3.1.181). Catalysed by lipoyl(octanoyl) transferase: lipB.
4. [Glycine cleavage system H]-N6-octanoyl-L-lysine <=> Dihydrolipoylprotein. [Glycine cleavage system H]-N6-octanoyl-L-lysine + [Fe-S] cluster scaffold protein carrying a [4Fe-4S]2+ cluster + 2 S-Adenosyl-L-methionine + 2 Reduced [2Fe-2S] ferredoxin + 8 H+ <=> Dihydrolipoylprotein + [Fe-S] cluster scaffold protein + 2 Hydrogen sulfide + 4 Fe2+ + 2 L-Methionine + 2 5'-Deoxyadenosine + 2 Oxidized [2Fe-2S] ferredoxin (R12424, EC 2.8.1.8). Catalysed by lipoyl synthase: lipA.

Reaction sequence 31:
1. GMP <=> Guanosine. GMP + H2O <=> Guanosine + Orthophosphate (R01227, EC 3.1.3.5). Catalysed by 5'/3'-nucleotidase: surE; 5'-nucleotidase / UDP-sugar diphosphatase: HFZ77_06580.
2. Guanosine <=> Guanine. Guanosine + Orthophosphate <=> Guanine + alpha-D-Ribose 1-phosphate (R02147, EC 2.4.2.1). Catalysed by purine-nucleoside phosphorylase: deoD; purine-nucleoside/S-methyl-5'-thioadenosine phosphorylase / adenosine deaminase: pgeF.
3. Guanine <=> Xanthine. Guanine + H2O <=> Xanthine + Ammonia (R01676, EC 3.5.4.3). Catalysed by guanine deaminase: guaD (HFZ77_07075).
4. Xanthine <=> Urate. Reaction R02103 (xdhA, xdhB), as in step 7 of reaction sequence 16.

Reaction sequence 32:
1. 3-Phospho-D-glycerate <=> 3-Phosphonooxypyruvate. 3-Phospho-D-glycerate + NAD+ <=> 3-Phosphonooxypyruvate + NADH + H+ (R01513, EC 1.1.1.95). Catalysed by D-3-phosphoglycerate dehydrogenase / 2-oxoglutarate reductase: HFZ77_12525.
2. 3-Phosphonooxypyruvate <=> O-Phospho-L-serine. O-Phospho-L-serine + 2-Oxoglutarate <=> 3-Phosphonooxypyruvate + L-Glutamate (R04173, EC 2.6.1.52). Catalysed by phosphoserine aminotransferase: HFZ77_12520.
3. O-Phospho-L-serine <=> L-Serine. O-Phospho-L-serine + H2O <=> L-Serine + Orthophosphate (R00582, EC 3.1.3.3). Catalysed by phosphoserine phosphatase: serB (HFZ77_12515).

Reaction sequence 33:
1. L-Glutamate <=> L-Glutamyl 5-phosphate. ATP + L-Glutamate <=> ADP + L-Glutamyl 5-phosphate (R00239, EC 2.7.2.11). Catalysed by glutamate 5-kinase: HFZ77_01685.
2. L-Glutamyl 5-phosphate <=> L-Glutamate 5-semialdehyde. L-Glutamate 5-semialdehyde + Orthophosphate + NADP+ <=> L-Glutamyl 5-phosphate + NADPH + H+ (R03313, EC 1.2.1.41). Catalysed by glutamate-5-semialdehyde dehydrogenase: HFZ77_01690.
3. L-Glutamate 5-semialdehyde <=> (S)-1-Pyrroline-5-carboxylate. L-Glutamate 5-semialdehyde <=> (S)-1-Pyrroline-5-carboxylate + H2O (R03314). Non-enzymatic.
4. (S)-1-Pyrroline-5-carboxylate <=> L-Proline. L-Proline + NADP+ <=> (S)-1-Pyrroline-5-carboxylate + NADPH + H+ (R01251, EC 1.5.1.2). Catalysed by pyrroline-5-carboxylate reductase: HFZ77_14190, HFZ77_17610.

Reaction sequence 34:
1. alpha-D-Glucose <=> alpha-D-Glucose 6-phosphate. Reaction R01786 (HFZ77_18460), as in step 1 of reaction sequence 8.
2. alpha-D-Glucose 6-phosphate <=> D-Glucose 1-phosphate. D-Glucose 1-phosphate <=> alpha-D-Glucose 6-phosphate (R00959, EC 5.4.2.2). Catalysed by phosphomannomutase / phosphoglucomutase: HFZ77_08570.
3. D-Glucose 1-phosphate <=> UDP-glucose. UTP + D-Glucose 1-phosphate <=> Diphosphate + UDP-glucose (R00289, EC 2.7.7.9). Catalysed by UTP--glucose-1-phosphate uridylyltransferase: galU (HFZ77_11820).

Reaction sequence 35:
1. Choline <=> Betaine aldehyde. Choline + Acceptor <=> Betaine aldehyde + Reduced acceptor (R01025, EC 1.1.99.1). Catalysed by choline dehydrogenase: betA (HFZ77_06985).
2. Betaine aldehyde <=> Betaine. Betaine aldehyde + NAD+ + H2O <=> Betaine + NADH + 2 H+ (R02565, EC 1.2.1.8). Catalysed by betaine-aldehyde dehydrogenase: betB (HFZ77_06990). Alternatively: Betaine aldehyde + NADP+ + H2O <=> Betaine + NADPH + 2 H+ (R02566, EC 1.2.1.8). Catalysed by betaine-aldehyde dehydrogenase: betB.

Reaction sequence 36:
1. Nitrate <=> Nitrite. Nitrite + Acceptor + H2O <=> Nitrate + Reduced acceptor (R00798, EC 1.7.99.-). Catalysed by nitrate reductase / nitrite oxidoreductase, alpha subunit: HFZ77_12890; nitrate reductase / nitrite oxidoreductase, beta subunit: narH (HFZ77_12895); assimilatory nitrate reductase catalytic subunit: HFZ77_18785; nitrate reductase gamma subunit: narI (HFZ77_12905).
2. Nitrite <=> Ammonia. Ammonia + 3 NAD+ + 2 H2O <=> Nitrite + 3 NADH + 3 H+ (R00787, EC 1.7.1.4). Catalysed by nitrite reductase [NAD(P)H] small subunit: nirD (HFZ77_18790); nitrite reductase [NAD(P)H] large subunit: HFZ77_18795. Alternatively: Ammonia + 3 NADP+ + 2 H2O <=> Nitrite + 3 NADPH + 3 H+ (R00789, EC 1.7.1.4). Catalysed by nitrite reductase [NAD(P)H] small subunit: nirD; nitrite reductase [NAD(P)H] large subunit: HFZ77_18795.

Reaction sequence 37:
1. Phosphatidylethanolamine <=> Phosphatidyl-N-methylethanolamine. S-Adenosyl-L-methionine + Phosphatidylethanolamine <=> S-Adenosyl-L-homocysteine + Phosphatidyl-N-methylethanolamine (R02056, EC 2.1.1.17). Catalysed by phosphatidylethanolamine/phosphatidyl-N-methylethanolamine N-methyltransferase: HFZ77_00855.
2. Phosphatidyl-N-methylethanolamine <=> Phosphatidyl-N-dimethylethanolamine. S-Adenosyl-L-methionine + Phosphatidyl-N-methylethanolamine <=> S-Adenosyl-L-homocysteine + Phosphatidyl-N-dimethylethanolamine (R03424, EC 2.1.1.71). Catalysed by phosphatidylethanolamine/phosphatidyl-N-methylethanolamine N-methyltransferase: HFZ77_00855.
3. Phosphatidyl-N-dimethylethanolamine <=> Phosphatidylcholine. S-Adenosyl-L-methionine + Phosphatidyl-N-dimethylethanolamine <=> S-Adenosyl-L-homocysteine + Phosphatidylcholine (R01320, EC 2.1.1.71). Catalysed by phosphatidylethanolamine/phosphatidyl-N-methylethanolamine N-methyltransferase: HFZ77_00855.

Reaction sequence 38:
1. Carbamoyl phosphate + L-Ornithine <=> L-Citrulline. Carbamoyl phosphate + L-Ornithine <=> Orthophosphate + L-Citrulline (R01398, EC 2.1.3.3). Catalysed by ornithine carbamoyltransferase: argF (HFZ77_08745).
2. L-Citrulline + L-Aspartate <=> N-(L-Arginino)succinate. ATP + L-Citrulline + L-Aspartate <=> AMP + Diphosphate + N-(L-Arginino)succinate (R01954, EC 6.3.4.5). Catalysed by argininosuccinate synthase: HFZ77_11620.
3. N-(L-Arginino)succinate <=> L-Arginine + Fumarate. N-(L-Arginino)succinate <=> Fumarate + L-Arginine (R01086, EC 4.3.2.1). Catalysed by argininosuccinate lyase: argH (HFZ77_16170).

Reaction sequence 39:
1. UDP-glucose <=> UDP-glucuronate. UDP-glucose + H2O + 2 NAD+ <=> UDP-glucuronate + 2 NADH + 2 H+ (R00286, EC 1.1.1.22). Catalysed by UDPglucose 6-dehydrogenase: HFZ77_18985.
2. UDP-glucuronate <=> UDP-D-xylose. UDP-glucuronate <=> UDP-D-xylose + CO2 (R01384, EC 4.1.1.35). Catalysed by UDP-glucuronate decarboxylase: HFZ77_16915.
3. UDP-D-xylose <=> UDP-L-arabinose. UDP-L-arabinose <=> UDP-D-xylose (R01473, EC 5.1.3.5). Catalysed by UDP-arabinose 4-epimerase: galE (HFZ77_16920).

Reaction sequence 40:
1. D-Fructose 6-phosphate <=> D-Mannose 6-phosphate. D-Mannose 6-phosphate <=> D-Fructose 6-phosphate (R00772, EC 5.3.1.8). Catalysed by mannose-1-phosphate guanylyltransferase / mannose-6-phosphate isomerase: HFZ77_18990.
2. D-Mannose 6-phosphate <=> D-Mannose 1-phosphate (R01818, EC 5.4.2.8). Catalysed by phosphomannomutase / phosphoglucomutase: HFZ77_08570.
3. D-Mannose 1-phosphate <=> GDP-mannose. GTP + D-Mannose 1-phosphate <=> Diphosphate + GDP-mannose (R00885, EC 2.7.7.13). Catalysed by mannose-1-phosphate guanylyltransferase / mannose-6-phosphate isomerase: HFZ77_18990.

Reaction sequence 41:
1. L-Arginine <=> L-Ornithine. L-Arginine + H2O <=> L-Ornithine + Urea (R00551, EC 3.5.3.1). Catalysed by arginase: rocF (HFZ77_13090).
2. L-Ornithine <=> Putrescine. L-Ornithine <=> Putrescine + CO2 (R00670, EC 4.1.1.17). Catalysed by ornithine decarboxylase: HFZ77_13445, HFZ77_18240.

Reaction sequence 42:
1. L-Glutamate <=> gamma-L-Glutamyl-L-cysteine. ATP + L-Glutamate + L-Cysteine <=> ADP + Orthophosphate + gamma-L-Glutamyl-L-cysteine (R00894, EC 6.3.2.2). Catalysed by glutamate---cysteine ligase: HFZ77_15905; glutamate---cysteine ligase / carboxylate-amine ligase: HFZ77_01965.
2. gamma-L-Glutamyl-L-cysteine <=> Glutathione. ATP + gamma-L-Glutamyl-L-cysteine + Glycine <=> ADP + Orthophosphate + Glutathione (R00497, EC 6.3.2.3). Catalysed by glutathione synthase: gshB (HFZ77_08630).

Reaction sequence 43:
1. (S)-Malate <=> Pyruvate + CO2. (S)-Malate + NADP+ <=> Pyruvate + CO2 + NADPH + H+ (R00216, EC 1.1.1.40). Catalysed by malate dehydrogenase (oxaloacetate-decarboxylating)(NADP+): HFZ77_06710, HFZ77_11595.
2. Pyruvate <=> Phosphoenolpyruvate. ATP + Pyruvate + Orthophosphate <=> AMP + Phosphoenolpyruvate + Diphosphate (R00206, EC 2.7.9.1). Catalysed by pyruvate, orthophosphate dikinase: HFZ77_05475.

Reaction sequence 44:
1. L-Proline <=> (S)-1-Pyrroline-5-carboxylate. L-Proline + Quinone <=> (S)-1-Pyrroline-5-carboxylate + Hydroquinone (R01253, EC 1.5.5.2). Catalysed by RHH-type transcriptional regulator, proline utilization regulon repressor / proline dehydrogenase / delta 1-pyrroline-5-carboxylate dehydrogenase: putA (HFZ77_18470).
2. (S)-1-Pyrroline-5-carboxylate <=> L-Glutamate 5-semialdehyde. L-Glutamate 5-semialdehyde <=> (S)-1-Pyrroline-5-carboxylate + H2O (R03314). Non-enzymatic.
3. L-Glutamate 5-semialdehyde <=> L-Glutamate. L-Glutamate 5-semialdehyde + NADP+ + H2O <=> L-Glutamate + NADPH + H+ (R13148, EC 1.2.1.88). Catalysed by RHH-type transcriptional regulator, proline utilization regulon repressor / proline dehydrogenase / delta 1-pyrroline-5-carboxylate dehydrogenase: putA.

Reaction sequence 45:
1. GDP-mannose <=> GDP-4-dehydro-6-deoxy-D-mannose. GDP-mannose <=> GDP-4-dehydro-6-deoxy-D-mannose + H2O (R00888, EC 4.2.1.47). Catalysed by GDPmannose 4,6-dehydratase: gmd (HFZ77_19010).
2. GDP-4-dehydro-6-deoxy-D-mannose <=> GDP-L-fucose. GDP-L-fucose + NADP+ <=> GDP-4-dehydro-6-deoxy-D-mannose + NADPH + H+ (R05692, EC 1.1.1.271). Catalysed by GDP-L-fucose synthase: HFZ77_18995.

Reaction sequence 46 (genes listed for only part of it):
1. Acetyl-CoA <=> Malonyl-CoA. Reaction R00742 (accC, HFZ77_14990, HFZ77_14895, HFZ77_09445, accB, HFZ77_14995), as in step 1 of reaction sequence 28.
2. Malonyl-CoA <=> 3-Oxopropanoate. Reaction R00740. No gene is listed for this step.
3. 3-Oxopropanoate <=> 3-Hydroxypropanoate. 3-Hydroxypropanoate + NADP+ <=> 3-Oxopropanoate + NADPH + H+ (R09289, EC 1.1.1.-). Catalysed by 3-hydroxypropanoate dehydrogenase: HFZ77_08215.
4. 3-Hydroxypropanoate <=> 3-Hydroxypropionyl-CoA. Reaction R09286. No gene is listed for this step.
5. 3-Hydroxypropionyl-CoA <=> Propenoyl-CoA. 3-Hydroxypropionyl-CoA <=> Propenoyl-CoA + H2O (R03045, EC 4.2.1.17). Catalysed by 3-hydroxyacyl-CoA dehydrogenase / enoyl-CoA hydratase / 3-hydroxybutyryl-CoA epimerase: HFZ77_06650, HFZ77_17045.
6. Propenoyl-CoA <=> Propanoyl-CoA. Propanoyl-CoA + NADP+ <=> Propenoyl-CoA + NADPH + H+ (R00919, EC 1.3.1.-). Catalysed by acrylyl-CoA reductase (NADPH): HFZ77_00880.
7. Propanoyl-CoA <=> (S)-Methylmalonyl-CoA. Reaction R01859 (HFZ77_06930, HFZ77_06960), as in step 12 of reaction sequence 3.
8. (S)-Methylmalonyl-CoA <=> (R)-Methylmalonyl-CoA. Reaction R02765 (mce), as in step 13 of reaction sequence 3.
9. (R)-Methylmalonyl-CoA <=> Succinyl-CoA. Reaction R00833 (scpA), as in step 14 of reaction sequence 3.
10. Succinyl-CoA <=> Succinate. Reaction R00406. No gene is listed for this step.
11. Succinate <=> Fumarate. Reaction R02164 (HFZ77_08385, HFZ77_08375, sdhC, sdhD), as in step 8 of reaction sequence 5.
12. Fumarate <=> (S)-Malate. Reaction R01082 (fumC), as in step 9 of reaction sequence 5.
13. (S)-Malate <=> L-Malyl-CoA. Reaction R00406. No gene is listed for this step.
14. L-Malyl-CoA <=> Acetyl-CoA + Glyoxylate. Reaction R00473 (HFZ77_14905), as in step 10 of reaction sequence 3.
15. From the product of step 6: Propanoyl-CoA <=> L-erythro-3-Methylmalyl-CoA. Reaction R00934 (HFZ77_14905), as in step 9 of reaction sequence 3.
16. L-erythro-3-Methylmalyl-CoA <=> 2-Methylfumaryl-CoA. Reaction R05076 (HFZ77_08400), as in step 8 of reaction sequence 3.
17. 2-Methylfumaryl-CoA <=> 3-Methylfumaryl-CoA. Reaction R09283. No gene is listed for this step.
18. 3-Methylfumaryl-CoA <=> (3S)-Citramalyl-CoA. 3-Methylfumaryl-CoA + H2O <=> (3S)-Citramalyl-CoA (R09282, EC 4.2.1.153). Catalysed by 3-methylfumaryl-CoA hydratase: HFZ77_10300, HFZ77_15560.
19. (3S)-Citramalyl-CoA <=> Acetyl-CoA + Pyruvate (R00237, EC 4.1.3.25). Catalysed by malyl-CoA/(S)-citramalyl-CoA lyase: HFZ77_14905; (S)-citramalyl-CoA lyase: HFZ77_15575.

Reaction sequence 47:
1. Uroporphyrinogen III <=> Precorrin 2. 2 S-Adenosyl-L-methionine + Uroporphyrinogen III <=> 2 S-Adenosyl-L-homocysteine + Precorrin 2 (R03194, EC 2.1.1.107). Catalysed by uroporphyrin-III C-methyltransferase / precorrin-2 dehydrogenase / sirohydrochlorin ferrochelatase: cobA (HFZ77_18780); uroporphyrin-III C-methyltransferase: cobA (HFZ77_02970).
2. Precorrin 2 <=> Sirohydrochlorin. Precorrin 2 + NAD+ <=> Sirohydrochlorin + NADH + H+ (R03947, EC 1.3.1.76). Catalysed by uroporphyrin-III C-methyltransferase / precorrin-2 dehydrogenase / sirohydrochlorin ferrochelatase: cobA.
3. Sirohydrochlorin <=> Cobalt-sirohydrochlorin. Sirohydrochlorin + Cobalt ion <=> Cobalt-sirohydrochlorin + 2 H+ (R05807, EC 4.99.1.3). Catalysed by sirohydrochlorin cobaltochelatase: HFZ77_13580.
4. Cobalt-sirohydrochlorin <=> Cobalt-factor III. Cobalt-sirohydrochlorin + S-Adenosyl-L-methionine <=> Cobalt-factor III + S-Adenosyl-L-homocysteine (R05808, EC 2.1.1.151). Catalysed by precorrin-2/cobalt-factor-2 C20-methyltransferase: cobI (HFZ77_13645).
5. Cobalt-factor III <=> Cobalt-precorrin 4. S-Adenosyl-L-methionine + Cobalt-factor III + Reduced acceptor <=> S-Adenosyl-L-homocysteine + Cobalt-precorrin 4 + Acceptor (R11580, EC 2.1.1.272). Catalysed by cobalt-precorrin 5A hydrolase / cobalt-factor III methyltransferase / precorrin-3B C17-methyltransferase: cobJ (HFZ77_13650).
6. Cobalt-precorrin 4 <=> Cobalt-precorrin 5A. Cobalt-precorrin 4 + S-Adenosyl-L-methionine <=> Cobalt-precorrin 5A + S-Adenosyl-L-homocysteine (R05810, EC 2.1.1.271). Catalysed by precorrin-4/cobalt-precorrin-4 C11-methyltransferase: cobM (HFZ77_13655).
7. Cobalt-precorrin 5A <=> Cobalt-precorrin 5B. Cobalt-precorrin 5A + H2O <=> Cobalt-precorrin 5B + Acetaldehyde (R07772, EC 3.7.1.12). Catalysed by cobalt-precorrin 5A hydrolase / cobalt-factor III methyltransferase / precorrin-3B C17-methyltransferase: cobJ.
8. Cobalt-precorrin 5B <=> Cobalt-precorrin 6. Cobalt-precorrin 5B + S-Adenosyl-L-methionine <=> Cobalt-precorrin 6 + S-Adenosyl-L-homocysteine (R07773, EC 2.1.1.195). Catalysed by cobalt-precorrin-5B (C1)-methyltransferase: HFZ77_02965.
9. Cobalt-precorrin 6 <=> Cobalt-dihydro-precorrin 6. Cobalt-precorrin 6 + NADH + H+ <=> Cobalt-dihydro-precorrin 6 + NAD+ (R05812, EC 1.3.1.106). Catalysed by precorrin-6A/cobalt-precorrin-6A reductase: HFZ77_02960.
10. Cobalt-dihydro-precorrin 6 <=> Cobalt-precorrin 7. Cobalt-dihydro-precorrin 6 + S-Adenosyl-L-methionine <=> Cobalt-precorrin 7 + S-Adenosyl-L-homocysteine + CO2 (R07774, EC 2.1.1.196). Catalysed by precorrin-6B C5,15-methyltransferase / cobalt-precorrin-6B C5,C15-methyltransferase: HFZ77_13590.
11. Cobalt-precorrin 7 <=> Cobalt-precorrin 8. Cobalt-precorrin 7 + S-Adenosyl-L-methionine <=> Cobalt-precorrin 8 + S-Adenosyl-L-homocysteine (R07775, EC 2.1.1.289). Catalysed by precorrin-6B C5,15-methyltransferase / cobalt-precorrin-6B C5,C15-methyltransferase: HFZ77_13590.
12. Cobalt-precorrin 8 <=> Cobyrinate (R05814, EC 5.4.99.60). Catalysed by precorrin-8X/cobalt-precorrin-8 methylmutase: HFZ77_13585.
13. Cobyrinate <=> Cob(II)yrinate a,c diamide. Cobyrinate + 2 L-Glutamine + 2 ATP + 2 H2O <=> Cob(II)yrinate a,c diamide + 2 L-Glutamate + 2 ADP + 2 Orthophosphate (R05815, EC 6.3.5.11). Catalysed by cobyrinic acid a,c-diamide synthase: HFZ77_02975.

Reaction sequence 48 (genes listed for only part of it):
1. beta-D-Glucose 6-phosphate <=> D-Glucono-1,5-lactone 6-phosphate. Reaction R02736 (zwf), as in step 1 of reaction sequence 25. Alternatively: beta-D-Glucose 6-phosphate + NAD+ <=> D-Glucono-1,5-lactone 6-phosphate + NADH + H+ (R10907, EC 1.1.1.363). Catalysed by glucose-6-phosphate 1-dehydrogenase: zwf.
2. D-Glucono-1,5-lactone 6-phosphate <=> 6-Phospho-D-gluconate. Reaction R02035 (pgl), as in step 2 of reaction sequence 25.
3. 6-Phospho-D-gluconate <=> D-Ribulose 5-phosphate. Reaction R01528 or R10221. No gene is listed for this step.
4. D-Ribulose 5-phosphate <=> D-Xylulose 5-phosphate. Reaction R01529 (HFZ77_07870, HFZ77_09795), as in step 13 of reaction sequence 4.
5. From the product of step 3: D-Ribulose 5-phosphate <=> D-Ribose 5-phosphate. Reaction R01056 (rpiA), as in step 12 of reaction sequence 4.
6. D-Ribose 5-phosphate + D-Xylulose 5-phosphate <=> Sedoheptulose 7-phosphate + D-Glyceraldehyde 3-phosphate. Reaction R01641 (tkt), as in step 11 of reaction sequence 4.
7. Sedoheptulose 7-phosphate + D-Glyceraldehyde 3-phosphate <=> D-Erythrose 4-phosphate + D-Fructose 6-phosphate. Reaction R08575 (fsa), as in step 9 of reaction sequence 4.
8. D-Erythrose 4-phosphate + D-Xylulose 5-phosphate <=> D-Fructose 6-phosphate + D-Glyceraldehyde 3-phosphate. Reaction R01067 (tkt), as in step 7 of reaction sequence 4.
9. D-Fructose 6-phosphate <=> alpha-D-Glucose 6-phosphate. Reaction R13199 (pgi), as in step 2 of reaction sequence 8.
10. alpha-D-Glucose 6-phosphate <=> beta-D-Glucose 6-phosphate (R02739, EC 5.3.1.9). Catalysed by glucose-6-phosphate isomerase: pgi.

Reaction sequence 49 (genes listed for only part of it):
1. L-Glutamate <=> L-Glutamyl-tRNA(Glu). tRNA(Glu) + L-Glutamate + ATP <=> L-Glutamyl-tRNA(Glu) + Diphosphate + AMP (R05578, EC 6.1.1.17). Catalysed by glutamyl-tRNA synthetase: HFZ77_02130, HFZ77_07645.
2. L-Glutamyl-tRNA(Glu) <=> (S)-4-Amino-5-oxopentanoate. Reaction R04109. No gene is listed for this step.
3. (S)-4-Amino-5-oxopentanoate <=> 5-Aminolevulinate. Reaction R02272. No gene is listed for this step.
4. 5-Aminolevulinate <=> Porphobilinogen. 2 5-Aminolevulinate <=> Porphobilinogen + 2 H2O (R00036, EC 4.2.1.24). Catalysed by porphobilinogen synthase: hemB (HFZ77_02510).
5. Porphobilinogen <=> Hydroxymethylbilane. 4 Porphobilinogen + H2O <=> Hydroxymethylbilane + 4 Ammonia (R00084, EC 2.5.1.61). Catalysed by hydroxymethylbilane synthase: hemC (HFZ77_15820).
6. Hydroxymethylbilane <=> Uroporphyrinogen III. Hydroxymethylbilane <=> Uroporphyrinogen III + H2O (R03165, EC 4.2.1.75). Catalysed by uroporphyrinogen-III synthase: HFZ77_11345.
7. Uroporphyrinogen III <=> Coproporphyrinogen III. Uroporphyrinogen III <=> Coproporphyrinogen III + 4 CO2 (R03197, EC 4.1.1.37). Catalysed by uroporphyrinogen decarboxylase: HFZ77_15815.
8. Coproporphyrinogen III <=> Protoporphyrinogen IX. Coproporphyrinogen III + Oxygen <=> Protoporphyrinogen IX + 2 CO2 + 2 H2O (R03220, EC 1.3.3.3). Catalysed by coproporphyrinogen III oxidase: hemF (HFZ77_14860). Alternatively: Coproporphyrinogen III + 2 S-Adenosyl-L-methionine <=> Protoporphyrinogen IX + 2 CO2 + 2 L-Methionine + 2 5'-Deoxyadenosine (R06895, EC 1.3.98.3). Catalysed by oxygen-independent coproporphyrinogen III oxidase: hemN (HFZ77_14770).
9. Protoporphyrinogen IX <=> Protoporphyrin. Protoporphyrinogen IX + 3 Quinone <=> Protoporphyrin + 3 Hydroquinone (R09489, EC 1.3.5.3). Catalysed by menaquinone-dependent protoporphyrinogen oxidase: HFZ77_07245. Alternatively: Protoporphyrinogen IX + 3 Acceptor <=> Protoporphyrin + 3 Reduced acceptor (R12605, EC 1.3.99.-). Catalysed by protoporphyrinogen IX oxidase: HFZ77_10180.
10. Protoporphyrin <=> Heme. Protoporphyrin + Fe2+ <=> Heme + 2 H+ (R00310, EC 4.98.1.1). Catalysed by protoporphyrin/coproporphyrin ferrochelatase: HFZ77_11690.

Reaction sequence 50 (genes listed for only part of it):
1. Acetyl-CoA <=> Pyruvate. Reaction R01196 or R10866. No gene is listed for this step.
2. Pyruvate <=> Phosphoenolpyruvate. ATP + Pyruvate + H2O <=> AMP + Phosphoenolpyruvate + Orthophosphate (R00199, EC 2.7.9.2). Catalysed by pyruvate, water dikinase: ppsA (HFZ77_18495). Alternatively: Reaction R00206 (HFZ77_05475), as in step 2 of reaction sequence 43.
3. Phosphoenolpyruvate <=> Oxaloacetate. Reaction R00345. No gene is listed for this step.
Alternative to steps 2-3: Pyruvate <=> Oxaloacetate. ATP + Pyruvate + HCO3- <=> ADP + Orthophosphate + Oxaloacetate (R00344, EC 6.4.1.1). Catalysed by pyruvate carboxylase: HFZ77_18275.
4. Oxaloacetate <=> (S)-Malate. Reaction R00342 (mdh), as in step 10 of reaction sequence 5.
5. (S)-Malate <=> Fumarate. Reaction R01082 (fumC), as in step 9 of reaction sequence 5.
6. Fumarate <=> Succinate. Reaction R02164 (HFZ77_08385, HFZ77_08375, sdhC, sdhD), as in step 8 of reaction sequence 5.
7. Succinate <=> Succinyl-CoA. Reaction R00405 (sucD, sucC), as in step 7 of reaction sequence 5.
8. Succinyl-CoA <=> 2-Oxoglutarate. Reaction R01197. No gene is listed for this step.
9. 2-Oxoglutarate <=> Isocitrate. Reaction R00267 (HFZ77_00695, HFZ77_02840), as in step 3 of reaction sequence 5.
10. Isocitrate <=> cis-Aconitate. Reaction R01900 (acnA), as in step 2 of reaction sequence 5.
11. cis-Aconitate <=> Citrate. Reaction R01325 (acnA), as in step 2 of reaction sequence 5.
12. Citrate <=> (3S)-Citryl-CoA. Reaction R01322. No gene is listed for this step.
13. (3S)-Citryl-CoA <=> Oxaloacetate + Acetyl-CoA. Reaction R00354. No gene is listed for this step.

Reaction sequence 51 (genes listed for only part of it):
1. D-Ribulose 1,5-bisphosphate <=> 2-Phosphoglycolate + 3-Phospho-D-glycerate. D-Ribulose 1,5-bisphosphate + Oxygen <=> 3-Phospho-D-glycerate + 2-Phosphoglycolate (R03140, EC 4.1.1.39). Catalysed by ribulose-bisphosphate carboxylase large chain: HFZ77_07865.
2. 2-Phosphoglycolate <=> Glycolate. 2-Phosphoglycolate + H2O <=> Glycolate + Orthophosphate (R01334, EC 3.1.3.18). Catalysed by phosphoglycolate phosphatase: HFZ77_04835, HFZ77_05660, gph (HFZ77_07880), HFZ77_15600.
3. Glycolate + Oxygen <=> Glyoxylate + Hydrogen peroxide (R00475, EC 1.1.3.15). Catalysed by glycolate dehydrogenase FAD-linked subunit: HFZ77_10175; glycolate dehydrogenase FAD-binding subunit: HFZ77_10170; glycolate dehydrogenase iron-sulfur subunit: glcF (HFZ77_10165).
4. Hydrogen peroxide => Oxygen. Reaction R00009. No gene is listed for this step.
5. From the product of step 3: Glyoxylate + L-Glutamate <=> 2-Oxoglutarate + Glycine. Glycine + 2-Oxoglutarate <=> Glyoxylate + L-Glutamate (R00372, EC 2.6.1.44). Catalysed by alanine-glyoxylate transaminase / serine-glyoxylate transaminase / serine-pyruvate transaminase: HFZ77_17980.
Alternative to step 5: Glyoxylate <=> Glycine. L-Alanine + Glyoxylate <=> Pyruvate + Glycine (R00369, EC 2.6.1.44). Catalysed by alanine-glyoxylate transaminase / serine-glyoxylate transaminase / serine-pyruvate transaminase: HFZ77_17980.
6. Glycine <=> L-Serine. Reaction R00945 (HFZ77_06740, HFZ77_08355), as in step 1 of reaction sequence 24.
7. L-Serine + Glyoxylate <=> Hydroxypyruvate + Glycine (R00588, EC 2.6.1.45). Catalysed by alanine-glyoxylate transaminase / serine-glyoxylate transaminase / serine-pyruvate transaminase: HFZ77_17980.
8. Hydroxypyruvate <=> D-Glycerate. D-Glycerate + NAD+ <=> Hydroxypyruvate + NADH + H+ (R01388, EC 1.1.1.26, 1.1.1.81). Catalysed by glyoxylate reductase: HFZ77_01030; glyoxylate/hydroxypyruvate reductase: HFZ77_08160, HFZ77_08540. Alternatively: D-Glycerate + NADP+ <=> Hydroxypyruvate + NADPH + H+ (R01392, EC 1.1.1.79, 1.1.1.81). Catalysed by glyoxylate/hydroxypyruvate reductase: HFZ77_08160, HFZ77_08540.
9. D-Glycerate <=> 3-Phospho-D-glycerate. Reaction R01514. No gene is listed for this step.
10. From the product of step 7: Glycine <=> Ammonia. Reaction R01221 (gcvP, lpdA, HFZ77_08470, gcvT, gcvH), as in step 4 of reaction sequence 26.

Reaction sequence 52 (genes listed for only part of it):
1. GTP <=> Formamidopyrimidine nucleoside triphosphate. GTP + H2O <=> Formamidopyrimidine nucleoside triphosphate (R00428, EC 3.5.4.16). Catalysed by GTP cyclohydrolase IB: HFZ77_05515.
2. Formamidopyrimidine nucleoside triphosphate <=> 2,5-Diaminopyrimidine nucleoside triphosphate. Formamidopyrimidine nucleoside triphosphate + H2O <=> 2,5-Diaminopyrimidine nucleoside triphosphate + Formate (R05046, EC 3.5.4.16). Catalysed by GTP cyclohydrolase IB: HFZ77_05515.
3. 2,5-Diaminopyrimidine nucleoside triphosphate <=> 2,5-Diamino-6-(5'-triphosphoryl-3',4'-trihydroxy-2'-oxopentyl)-amino-4-oxopyrimidine (R05048, EC 3.5.4.16). Catalysed by GTP cyclohydrolase IB: HFZ77_05515.
4. 2,5-Diamino-6-(5'-triphosphoryl-3',4'-trihydroxy-2'-oxopentyl)-amino-4-oxopyrimidine <=> 7,8-Dihydroneopterin 3'-triphosphate. 7,8-Dihydroneopterin 3'-triphosphate + H2O <=> 2,5-Diamino-6-(5'-triphosphoryl-3',4'-trihydroxy-2'-oxopentyl)-amino-4-oxopyrimidine (R04639, EC 3.5.4.16). Catalysed by GTP cyclohydrolase IB: HFZ77_05515.
5. 7,8-Dihydroneopterin 3'-triphosphate <=> Dihydroneopterin phosphate. Reaction R04638. No gene is listed for this step.
6. Dihydroneopterin phosphate <=> 7,8-Dihydroneopterin. Reaction R04621. No gene is listed for this step.

This pathway is Metabolic pathways - Thalassovita gelatinovora.
KEGG pathway tgl01100
